Phenylobacterium-zucineum (paromita98/RECONSTRUCTION-OF-GENOME-SCALE-METABOLIC-MODEL): L-valine degradation II
Organism: Phenylobacterium zucineum
21 reactions and 2 genes.

1. Ethanol:NAD+ oxidoreductase (rxn00543_c0), EC 1.1.1.1
   NAD + Ethanol ⇌ H+ + NADH + Acetaldehyde  (cytosol)
   KEGG R00754; MetaNetX MNXR95725

2. Glycerol:NAD+ oxidoreductase (rxn00763_c0), EC 1.1.1.1
   NAD + Glycerol ⇌ H+ + NADH + D-Glyceraldehyde  (cytosol)
   KEGG R01036; MetaNetX MNXR95709

3. L-Leucine:2-oxoglutarate aminotransferase (rxn00806_c0), EC 2.6.1.42
   2-Oxoglutarate + L-Leucine ⇌ L-Glutamate + 4MOP  (cytosol)
   Genes: NC_011144_1_2259604_2258531 or NC_011144_1_2675833_2674814
   KEGG R01090; MetaNetX MNXR96229

4. L-Valine:2-oxoglutarate aminotransferase (rxn00903_c0), EC 2.6.1.42
   2-Oxoglutarate + L-Valine ⇌ L-Glutamate + 3-Methyl-2-oxobutanoate  (cytosol)
   Genes: NC_011144_1_2259604_2258531 or NC_011144_1_2675833_2674814
   KEGG R01214; MetaNetX MNXR96230

5. L-Isoleucine:2-oxoglutarate aminotransferase (rxn01575_c0), EC 2.6.1.42
   2-Oxoglutarate + L-Isoleucine ⇌ L-Glutamate + 3MOP  (cytosol)
   Genes: NC_011144_1_2259604_2258531 or NC_011144_1_2675833_2674814
   KEGG R02199; MetaNetX MNXR96228

6. (3S)-3-Methyl-2-oxopentanoate carboxy-lyase (rxn02748_c0), EC 4.1.1.72
   H+ + 3MOP → CO2 + 2-Methylbutanal  (cytosol)
   KEGG R03894; MetaNetX MNXR94925

7. Retinol:NAD+ oxidoreductase (rxn01530_c0), EC 1.1.1.1
   NAD + Retinol ⇌ H+ + NADH + Retinal  (cytosol)
   KEGG R02124; MetaNetX MNXR103439

8. Propane-1,3-diol:NAD+ 1-oxidoreductase (rxn01710_c0), EC 1.1.1.1
   H+ + NADH + Propanal ⇌ NAD + Optal  (cytosol)
   KEGG R02377; MetaNetX MNXR95727

9. Phenylethylalcohol:NAD+ oxidoreductase (rxn01902_c0), EC 1.1.1.1
   NAD + 2-phenylethanol ⇌ H+ + NADH + alpha-Tolualdehyde  (cytosol)
   KEGG R02611; MetaNetX MNXR95722

10. 4-Hydroxyphenylethanol:NAD+ oxidoreductase (rxn02996_c0), EC 1.1.1.1
   NAD + Tyrosol ⇌ H+ + NADH + 4-Hydroxyphenylacetaldehyde  (cytosol)
   KEGG R04304; MetaNetX MNXR108795

11. rxn03282 (rxn03282_c0), EC 1.1.1.1
   NAD + 5beta-Cholestane-3alpha,7alpha,26-triol ⇌ H+ + NADH + 3alpha,7alpha-Dihydroxy-5beta-cholestan-26-al  (cytosol)
   KEGG R04805; MetaNetX MNXR109129

12. 3,4-Dihydroxyphenylethyleneglycol:NAD+ oxidoreductase (rxn03333_c0), EC 1.1.1.1
   NAD + 3,4-Dihydroxyphenylethyleneglycol ⇌ H+ + NADH + 3,4-Dihydroxymandelaldehyde  (cytosol)
   KEGG R04880; MetaNetX MNXR94833

13. 3-Methylbutanol:NAD(P) oxidoreductase (rxn03955_c0), EC 1.1.1.1
   NAD + Isoamyl alcohol ⇌ H+ + NADH + 3-Methylbutanal  (cytosol)
   MetaNetX MNXR95720

14. 1-hydroxymethylnaphthalene:NAD+ oxidoreductase (rxn04726_c0), EC 1.1.1.1
   NAD + 1-Naphthalenemethanol ⇌ H+ + NADH + 1-Naphthaldehyde  (cytosol)
   KEGG R06917; MetaNetX MNXR110642

15. (2-naphthyl)methanol:NAD+ oxidoreductase (rxn04736_c0), EC 1.1.1.1
   NAD + (2-Naphthyl)methanol ⇌ H+ + NADH + 2-Naphthaldehyde  (cytosol)
   KEGG R06927; MetaNetX MNXR110652

16. Trichloroethanol:NAD+ oxidoreductase (rxn04908_c0), EC 1.1.1.1
   H+ + NADH + Chloral hydrate → H2O + NAD + Trichloroethanol  (cytosol)
   KEGG R07105; MetaNetX MNXR110813

17. alcophosphamide:NAD+ oxidoreductase (rxn11809_c0), EC 1.1.1.1
   H+ + NADH + Aldophosphamide ⇌ NAD + Alcophosphamide  (cytosol)
   KEGG R08281; MetaNetX MNXR111836

18. 2-phenyl-1,3-propanediol monocarbamate:NAD+ oxidoreductase (rxn11834_c0), EC 1.1.1.1
   NAD + 2-Phenyl-1,3-propanediol monocarbamate ⇌ H+ + NADH + 3-Carbamoyl-2-phenylpropionaldehyde  (cytosol)
   KEGG R08306; MetaNetX MNXR111858

19. 4-hydroxy-5-phenyltetrahydro-1,3-oxazin-2-one:NAD+ oxidoreductase (rxn11838_c0), EC 1.1.1.1
   NAD + 4-Hydroxy-5-phenyltetrahydro-1,3-oxazin-2-one ⇌ H+ + NADH + 5-Phenyl-1,3-oxazinane-2,4-dione  (cytosol)
   KEGG R08310; MetaNetX MNXR111862

20. trans-3-Chloro-2-propene-1-ol:NAD+ oxidoreductase (rxn14054_c0), EC 1.1.1.1
   NAD + trans-3-Chloro-2-propene-1-ol ⇌ H+ + NADH + 3-Chloroallyl aldehyde  (cytosol)
   KEGG R05233; MetaNetX MNXR109409

21. cis-3-Chloro-2-propene-1-ol:NAD+ oxidoreductase (rxn14089_c0), EC 1.1.1.1
   NAD + cis-3-Chloro-2-propene-1-ol ⇌ H+ + NADH + cis-3-Chloroallyl aldehyde  (cytosol)
   KEGG R05234; MetaNetX MNXR109410

Genes: NC_011144_1_2259604_2258531, NC_011144_1_2675833_2674814